2702.478 (emmamglass/bacterialvaginosis_interactions): Tyrosine metabolism
Organism: Gardnerella vaginalis
5 reactions and 5 genes.
The model file names no subsystems; reactions are grouped by the subsystem or pathway that their identifiers have in BiGG, VMH, KEGG or MetaCyc, so a group may be only a fragment of its pathway.
The model names genes by KEGG entries, such as aad:TC41_0457. These are probably homologs, not this organism's own genes.

1. 5-Oxopent-3-ene-1,2,5-tricarboxylate carboxy-lyase, EC 4.1.1.68
   5-Carboxy-2-oxohept-3-enedioate + H+ → 2-Hydroxyhepta-2,4-dienedioate + CO2  (cytosol)
   Genes: aad:TC41_0457

2. rxn02885, EC 5.3.2.M1, 5.3.3.-
   2-Oxohept-3-enedioate ⇌ 2-Hydroxyhepta-2,4-dienedioate  (cytosol)
   Genes: aad:TC41_0457

3. 3,4-Dihydroxyphenylglycolaldehyde Reductase, EC 1.1.1.1
   3,4-Dihydroxymandelaldehyde + NADH + H+ ⇌ 3,4-Dihydroxyphenylethyleneglycol + NAD  (cytosol)
   Genes: gvh:HMPREF9231_0240 or gvg:HMPREF0421_20841

4. 3-(4-Hydroxyphenyl)pyruvate keto-enol-isomerase, EC 5.3.2.1
   p-hydroxyphenylpyruvate → 4-Hydroxy-enol-phenylpyruvate  (cytosol)
   Genes: nop:Nos7524_1812

5. 3,4-Dihydroxy-L-Phenylalanine:Oxygen 4,5-Oxidoreductase (Recyclizing), EC 1.13.11.-, 1.13.11.29
   L-Dopa + O2 → 4-(L-Alanin-3-yl)-2-hydroxy-cis,cis-muconate 6-semialdehyde + H+  (cytosol)
   Genes: mtv:RVBD_0781

Genes: aad:TC41_0457, gvh:HMPREF9231_0240, gvg:HMPREF0421_20841, nop:Nos7524_1812, mtv:RVBD_0781